Streptomycin biosynthesis in Lacticaseibacillus rhamnosus
Subsystem of Lactobacillus rhamnosus strain R19-3 (Tjmoutinho/Lactobacillus), a genome-scale metabolic model of Lacticaseibacillus rhamnosus. It holds 5 reactions and 5 genes.
The model file names no subsystems; reactions are grouped by the subsystem or pathway that their identifiers have in BiGG, VMH, KEGG or MetaCyc, so a group may be only a fragment of its pathway.

1. dTDP-4-dehydro-6-deoxy-D-glucose 3,5-epimerase (rxn02000_c), EC 5.1.3.13
   dTDP-4-oxo-6-deoxy-D-glucose <=> dTDP-4-oxo-L-rhamnose  (cytosol)
   Genes: 47715_._137_._peg_._1877

2. 1D-myo-Inositol 3-phosphate phosphohydrolase (rxn00883_c), EC 3.1.3.25
   H2O + Inositol 3-phosphate => Phosphate + L-Inositol  (cytosol)
   Genes: 47715_._137_._peg_._1599

3. myo-Inositol:NAD+ 2-oxidoreductase (rxn00879_c), EC 1.1.1.18
   NAD + L-Inositol <=> NADH + H+ + 2-Inosose  (cytosol)
   Genes: 47715_._137_._peg_._1679

4. ATP:streptomycin 6-phosphotransferase (rxn01593_c), EC 2.7.1.72
   ATP + Streptomycin <=> ADP + Streptomycin 6-phosphate  (cytosol)
   Genes: 47715_._137_._peg_._2102

5. ATP:D-glucose 6-phosphotransferase (rxn00216_c), EC 2.7.1.1, 2.7.1.2
   ATP + D-Glucose <=> ADP + H+ + D-glucose-6-phosphate  (cytosol)
   Genes: 47715_._137_._peg_._888

Genes: 47715_._137_._peg_._1877, 47715_._137_._peg_._1679, 47715_._137_._peg_._1599, 47715_._137_._peg_._2102, 47715_._137_._peg_._888